A KEGG organism pathway
Organism: Rhodococcus erythropolis BG43 (Prokaryotes > Bacteria > Actinomycetota > Rhodococcus)
The steps and any description are KEGG's general ones. This genome's genes are matched to them by orthology.

[Reaction sequence 1]
1) Pyruvate => (S)-2-Acetolactate. (S)-2-Acetolactate + CO2 <=> 2 Pyruvate (R00226, EC 2.2.1.6). Catalysed by acetolactate synthase I/II/III large subunit: XU06_29445, XU06_25110, XU06_11450; acetolactate synthase I/III small subunit: XU06_11455.
2) (S)-2-Acetolactate <=> 3-Hydroxy-3-methyl-2-oxobutanoic acid (R05071, EC 1.1.1.86). Catalysed by ketol-acid reductoisomerase: XU06_11460.
3) 3-Hydroxy-3-methyl-2-oxobutanoic acid <=> (R)-2,3-Dihydroxy-3-methylbutanoate. (R)-2,3-Dihydroxy-3-methylbutanoate + NADP+ <=> 3-Hydroxy-3-methyl-2-oxobutanoic acid + NADPH + H+ (R04440, EC 1.1.1.86). Catalysed by ketol-acid reductoisomerase: XU06_11460.
  Alternative to steps 2-3: (S)-2-Acetolactate => (R)-2,3-Dihydroxy-3-methylbutanoate. (R)-2,3-Dihydroxy-3-methylbutanoate + NADP+ <=> (S)-2-Acetolactate + NADPH + H+ (R04439, EC 1.1.1.86). Catalysed by ketol-acid reductoisomerase: XU06_11460.
4) (R)-2,3-Dihydroxy-3-methylbutanoate => 3-Methyl-2-oxobutanoic acid. (R)-2,3-Dihydroxy-3-methylbutanoate <=> 3-Methyl-2-oxobutanoic acid + H2O (R04441, EC 4.2.1.9). Catalysed by dihydroxy-acid dehydratase: XU06_24365, XU06_11440.
5) 3-Methyl-2-oxobutanoic acid => L-Valine. L-Valine + 2-Oxoglutarate <=> 3-Methyl-2-oxobutanoic acid + L-Glutamate (R01214, EC 2.6.1.42). Catalysed by branched-chain amino acid aminotransferase: XU06_16790.
6) New starting compound: 2-Oxobutanoate => (S)-2-Aceto-2-hydroxybutanoate. Pyruvate + 2-Oxobutanoate <=> (S)-2-Aceto-2-hydroxybutanoate + CO2 (R08648, EC 2.2.1.6). Catalysed by acetolactate synthase I/II/III large subunit: XU06_29445, XU06_25110, XU06_11450; acetolactate synthase I/III small subunit: XU06_11455.
7) (S)-2-Aceto-2-hydroxybutanoate <=> (R)-3-Hydroxy-3-methyl-2-oxopentanoate (R05069, EC 1.1.1.86). Catalysed by ketol-acid reductoisomerase: XU06_11460.
8) (R)-3-Hydroxy-3-methyl-2-oxopentanoate <=> (R)-2,3-Dihydroxy-3-methylpentanoate. (R)-2,3-Dihydroxy-3-methylpentanoate + NADP+ <=> (R)-3-Hydroxy-3-methyl-2-oxopentanoate + NADPH + H+ (R05068, EC 1.1.1.86). Catalysed by ketol-acid reductoisomerase: XU06_11460.
9) (R)-2,3-Dihydroxy-3-methylpentanoate => (S)-3-Methyl-2-oxopentanoic acid. (R)-2,3-Dihydroxy-3-methylpentanoate <=> (S)-3-Methyl-2-oxopentanoic acid + H2O (R05070, EC 4.2.1.9). Catalysed by dihydroxy-acid dehydratase: XU06_24365, XU06_11440.
10) (S)-3-Methyl-2-oxopentanoic acid => L-Isoleucine. L-Isoleucine + 2-Oxoglutarate <=> (S)-3-Methyl-2-oxopentanoic acid + L-Glutamate (R02199, EC 2.6.1.42). Catalysed by branched-chain amino acid aminotransferase: XU06_16790.

[Reaction sequence 2]
1) 3-Methyl-2-oxobutanoic acid + Acetyl-CoA => alpha-Isopropylmalate. alpha-Isopropylmalate + CoA <=> Acetyl-CoA + 3-Methyl-2-oxobutanoic acid + H2O (R01213, EC 2.3.3.13). Catalysed by 2-isopropylmalate synthase: XU06_05095, XU06_02215.
2) alpha-Isopropylmalate <=> (2R,3S)-3-Isopropylmalate. alpha-Isopropylmalate <=> 2-Isopropylmaleate + H2O (R03968, EC 4.2.1.33). Catalysed by 3-isopropylmalate/(R)-2-methylmalate dehydratase large subunit: XU06_11515; 3-isopropylmalate/(R)-2-methylmalate dehydratase small subunit: XU06_11520. Then: (2R,3S)-3-Isopropylmalate <=> 2-Isopropylmaleate + H2O (R04001, EC 4.2.1.33). Catalysed by 3-isopropylmalate/(R)-2-methylmalate dehydratase large subunit: XU06_11515; 3-isopropylmalate/(R)-2-methylmalate dehydratase small subunit: XU06_11520.
3) (2R,3S)-3-Isopropylmalate => 4-Methyl-2-oxopentanoate. (2R,3S)-3-Isopropylmalate + NAD+ <=> (2S)-2-Isopropyl-3-oxosuccinate + NADH + H+ (R04426, EC 1.1.1.85). Catalysed by 3-isopropylmalate dehydrogenase: XU06_11470, XU06_15550. Then: 4-Methyl-2-oxopentanoate + CO2 <=> (2S)-2-Isopropyl-3-oxosuccinate (R01652). Non-enzymatic.

[Reaction sequence 3 (genes listed for only part of it)]
1) Pyruvate => (R)-2-Methylmalate. Reaction R07399. No gene is listed for this step.
2) (R)-2-Methylmalate => 2-Methylmaleate. (R)-2-Methylmalate <=> 2-Methylmaleate + H2O (R03896, EC 4.2.1.35). Catalysed by 3-isopropylmalate/(R)-2-methylmalate dehydratase large subunit: XU06_11515; 3-isopropylmalate/(R)-2-methylmalate dehydratase small subunit: XU06_11520.
3) 2-Methylmaleate => D-erythro-3-Methylmalate. 2-Methylmaleate + H2O <=> D-erythro-3-Methylmalate (R03898, EC 4.2.1.35). Catalysed by 3-isopropylmalate/(R)-2-methylmalate dehydratase large subunit: XU06_11515; 3-isopropylmalate/(R)-2-methylmalate dehydratase small subunit: XU06_11520.
4) D-erythro-3-Methylmalate => 2-Oxobutanoate. 2-Oxobutanoate + CO2 + NADH + H+ <=> D-erythro-3-Methylmalate + NAD+ (R00994, EC 1.1.1.85). Catalysed by 3-isopropylmalate dehydrogenase: XU06_11470, XU06_15550.

[Further reactions]
  L-Threonine => 2-Oxobutanoate. L-Threonine <=> 2-Oxobutanoate + Ammonia (R00996, EC 4.3.1.19). Catalysed by threonine dehydratase: XU06_20115, XU06_26260, XU06_16365, XU06_09685.
  3-Methyl-2-oxobutanoic acid <=> L-Valine. L-Valine + Pyruvate <=> 3-Methyl-2-oxobutanoic acid + L-Alanine (R01215, EC 2.6.1.66). Catalysed by alanine-synthesizing transaminase: XU06_06520, XU06_04975.
  L-Leucine <=> 4-Methyl-2-oxopentanoate. L-Leucine + 2-Oxoglutarate <=> 4-Methyl-2-oxopentanoate + L-Glutamate (R01090, EC 2.6.1.42). Catalysed by branched-chain amino acid aminotransferase: XU06_16790.

[Compounds on the reference map, across all species]
Pyruvate; Acetyl-CoA; 2-Oxobutanoate; L-Leucine; 3-Methyl-2-oxobutanoic acid; L-Valine; L-Threonine; 4-Methyl-2-oxopentanoate; L-Isoleucine; (S)-3-Methyl-2-oxopentanoic acid; 2-Methylmaleate; alpha-Isopropylmalate; (R)-2-Methylmalate; 2-Isopropylmaleate; 3-Hydroxy-3-methyl-2-oxobutanoic acid; (2S)-2-Isopropyl-3-oxosuccinate; (R)-2,3-Dihydroxy-3-methylbutanoate; (2R,3S)-3-Isopropylmalate; (S)-2-Aceto-2-hydroxybutanoate; (R)-2,3-Dihydroxy-3-methylpentanoate; (S)-2-Acetolactate; D-erythro-3-Methylmalate; (R)-3-Hydroxy-3-methyl-2-oxopentanoate

This pathway is Valine, leucine and isoleucine biosynthesis - Rhodococcus erythropolis BG43.
KEGG pathway reb00290
Class: Metabolism > Amino acid metabolism

[Modules complete in this genome]
  Valine/isoleucine biosynthesis, pyruvate => valine / 2-oxobutanoate => isoleucine (M00019)
  Isoleucine biosynthesis, threonine => 2-oxobutanoate => isoleucine (M00570)
  Leucine biosynthesis, 2-oxoisovalerate => 2-oxoisocaproate (M00432)

[Related pathways]
  Glycine, serine and threonine metabolism; Valine, leucine and isoleucine degradation; Pyruvate metabolism
